# Cardiolipin Biosynthesis CL(15:0/a-15:0/i-15:0/i-18:0) (SMP0222518)

Organism: Homo sapiens
Category: Metabolite Pathway / Metabolic

## Summary
Cardiolipin (CL) is an important component of the inner mitochondrial membrane where it constitutes about 20% of the total lipid composition. It is essential for the optimal function of numerous enzymes that are involved in mitochondrial energy metabolism (Wikipedia). Cardiolipin biosynthesis occurs mainly in the mitochondria, but there also exists an alternative synthesis route for CDP-diacylglycerol that takes place in the endoplasmic reticulum. This second route may supplement this pathway. All membrane-localized enzymes are coloured dark green in the image. First, dihydroxyacetone phosphate (or glycerone phosphate) from glycolysis is used by the cytosolic enzyme glycerol-3-phosphate dehydrogenase [NAD(+)] to synthesize sn-glycerol 3-phosphate. Second, the mitochondrial outer membrane enzyme glycerol-3-phosphate acyltransferase esterifies an acyl-group to the sn-1 position of sn-glycerol 3-phosphate to form 1-acyl-sn-glycerol 3-phosphate (lysophosphatidic acid or LPA). Third, the enzyme 1-acyl-sn-glycerol-3-phosphate acyltransferase converts LPA into phosphatidic acid (PA or 1,2-diacyl-sn-glycerol 3-phosphate) by esterifying an acyl-group to the sn-2 position of the glycerol backbone. PA is then transferred to the inner mitochondrial membrane to continue cardiolipin synthesis. Fourth, magnesium-dependent phosphatidate cytidylyltransferase catalyzes the conversion of PA into CDP-diacylglycerol. Fifth, CDP-diacylglycerol--glycerol-3-phosphate 3-phosphatidyltransferase synthesizes phosphatidylglycerophosphate (PGP). Sixth, phosphatidylglycerophosphatase and protein-tyrosine phosphatase dephosphorylates PGP to form phosphatidylglycerol (PG). Last, cardiolipin synthase catalyzes the synthesis of cardiolipin by transferring a phosphatidyl group from a second CDP-diacylglycerol to PG. It requires a divalent metal cation cofactor.

## Proteins
Glycerol-3-phosphate dehydrogenase [NAD(+)], cytoplasmic (GPD1, P21695); 1-Acyl-sn-glycerol-3-phosphate acyltransferase epsilon (AGPAT5, Q9NUQ2); Phosphatidate cytidylyltransferase 2 (CDS2, O95674); CDP-diacylglycerol--glycerol-3-phosphate 3-phosphatidyltransferase, mitochondrial (PGS1, Q32NB8); Phosphatidylglycerophosphatase and protein-tyrosine phosphatase 1 (PTPMT1, Q8WUK0); Cardiolipin synthase (CRLS1, Q9UJA2); Glycerol-3-phosphate acyltransferase

## Genes in the diagram
GPAM

## Metabolites
CDP-DG(15:0/15:0); Coenzyme A; Cytidine monophosphate; Cytidine triphosphate; Dihydroxyacetone phosphate; Glycerol 3-phosphate; Hydrogen Ion; LysoPA(15:0/0:0); NAD; NADH; Oleoyl-CoA; PA(15:0/15:0); PG(16:0/16:0); PGP(15:0/15:0); Phosphate; Pyrophosphate; Tetradecanoyl-CoA ; Water

## Reactions among these elements
1. Dihydroxyacetone phosphate + NADH => Glycerol 3-phosphate + NAD; enzyme: Glycerol-3-phosphate dehydrogenase [NAD(+)], cytoplasmic (GPD1)
2. CDP-DG(15:0/15:0) + Glycerol 3-phosphate => PGP(15:0/15:0) + Cytidine monophosphate; enzyme: CDP-diacylglycerol--glycerol-3-phosphate 3-phosphatidyltransferase, mitochondrial

## References
PMID 16678169, PMID 21173190, PMID 22409430, PMID 18238778, PMID 16460752, PMID 24549054, PMID 7772607, PMID 14702039, PMID 17974005